Organism: Bos taurus
Category: Metabolite Pathway / Metabolic
Propagated by homology from SMP0032768

Description:
A triglyceride (TG, triacylglycerol, TAG, or triacylglyceride) is an ester derived from glycerol and three fatty acids. Triglycerides are the main constituents of body fat in humans and other animals, as well as vegetable fat. They are also present in the blood to enable the bidirectional transference of adipose fat and blood glucose from the liver, and are a major component of human skin oils. (Wikipedia) De novo biosynthesis of triglycerides is also known as the phosphatidic acid pathway, and it is mainly associated with the liver and adipose tissue. All membrane-localized enzymes are coloured dark green in the image. First, dihydroxyacetone phosphate (or glycerone phosphate) from glycolysis is used by the cytosolic enzyme glycerol-3-phosphate dehydrogenase [NAD(+)] to synthesize sn-glycerol 3-phosphate. Second, the mitochondrial outer membrane enzyme glycerol-3-phosphate acyltransferase esterifies an acyl-group to the sn-1 position of sn-glycerol 3-phosphate to form 1-acyl-sn-glycerol 3-phosphate (lysophosphatidic acid or LPA). The next three steps are localized to the endoplasmic reticulum membrane. The enzyme 1-acyl-sn-glycerol-3-phosphate acyltransferase converts LPA into phosphatidic acid (1,2-diacyl-sn-glycerol 3-phosphate) by esterifying an acyl-group to the sn-2 position of the glycerol backbone. Next, magnesium-dependent phosphatidate phosphatase catalyzes the conversion of phosphatidic acid into diacylglycerol. Last, the enzyme diacylglycerol O-acyltransferase synthesizes triacylglycerol from diacylglycerol and a fatty acyl-CoA.

Reactions among these elements:
1. Dihydroxyacetone phosphate + NADH => Glycerol 3-phosphate + NAD; enzyme: Glycerol-3-phosphate dehydrogenase [NAD(+)], cytoplasmic (GPD1)
2. LysoPA(16:0/0:0) + Eicosadienoyl-CoA => Coenzyme A + PA(16:0/20:2(11Z,14Z)); enzyme: 1-Acyl-sn-glycerol-3-phosphate acyltransferase (AGPAT1)
3. PA(16:0/20:2(11Z,14Z)) + Water => DG(16:0/20:2(11Z,14Z)/0:0) + Phosphate; enzyme: Phosphatidate phosphatase
4. DG(16:0/20:2(11Z,14Z)/0:0) + Gondoyl-CoA => TG(16:0/20:2(11Z,14Z)/20:1(11Z)) + Coenzyme A; enzyme: Diacylglycerol O-acyltransferase

Proteins:
Glycerol-3-phosphate dehydrogenase [NAD(+)], cytoplasmic (GPD1, Q5EA88)

Metabolites:
Coenzyme A; DG(16:0/20:2(11Z,14Z)/0:0); Dihydroxyacetone phosphate; Eicosadienoyl-CoA; Glycerol 3-phosphate; Gondoyl-CoA; Hydrogen Ion; LysoPA(16:0/0:0); NAD; NADH; PA(16:0/20:2(11Z,14Z)); Phosphate; TG(16:0/20:2(11Z,14Z)/20:1(11Z)); Water

References:
PMID 16305752, PMID 16276094, PMID 11860120, PMID 19393038, PMID 11827942, PMID 12077321

Pathway: De Novo Triacylglycerol Biosynthesis TG(16:0/20:2(11Z,14Z)/20:1(11Z)) (SMP0159265, PW160934)